L-arginine biosynthesis II (acetyl cycle) in an organism or community that the file does not name
Subsystem of SRR22360819_bin.4 (ParkinsonLab/Chicken_microbiome), a genome-scale metabolic model of an organism or community that the file does not name. It holds 11 reactions and 6 genes.

reaction | equation | compartment | EC | gene rule | PMID
rxn00189_c0: L-Glutamine amidohydrolase | H2O + L-Glutamine → NH3 + L-Glutamate | cytosol | 6.3.5.5, 2.7.2.9 | - | -
rxn00192_c0: Acetyl-CoA:L-glutamate N-acetyltransferase | Acetyl-CoA + L-Glutamate → H+ + CoA + N-Acetyl-L-glutamate | cytosol | 2.3.1.1 | k141_18934_22962_24146 | -
rxn01917_c0: ATP:N-acetyl-L-glutamate 5-phosphotransferase | ATP + N-Acetyl-L-glutamate ⇌ ADP + n-acetylglutamyl-phosphate | cytosol | 2.7.2.8 | k141_18934_24192_25043 | -
rxn02465_c0: N-acetyl-L-glutamate-5-semialdehyde:NADP+ 5-oxidoreductase (phosphrylating) | Phosphate + NADP + 2-Acetamido-5-oxopentanoate ⇌ H+ + NADPH + n-acetylglutamyl-phosphate | cytosol | 1.2.1.38 | k141_18934_21915_22826 | -
rxn01636_c0: N2-Acetyl-L-ornithine:L-glutamate N-acetyltransferase | L-Glutamate + N-Acetylornithine → N-Acetyl-L-glutamate + Ornithine | cytosol | 2.3.1.35 | k141_18934_22962_24146 | -
rxn01019_c0: Carbamoyl-phosphate:L-ornithine carbamoyltransferase | Carbamoylphosphate + Ornithine ⇌ H+ + Phosphate + Citrulline | cytosol | 2.1.3.3 | - | -
rxn01434_c0: L-Citrulline:L-aspartate ligase (AMP-forming) | ATP + L-Aspartate + Citrulline → 2 H+ + AMP + PPi + L-Argininosuccinate | cytosol | 6.3.4.5 | k141_18934_20679_21887 | -
rxn00802_c0: 2-(Nomega-L-arginino)succinate arginine-lyase (fumarate-forming) | L-Argininosuccinate ⇌ Fumarate + L-Arginine | cytosol | 4.3.2.1 | k141_139865_4617_3247 | -
rxn01637_c0: N2-Acetyl-L-ornithine:2-oxoglutarate aminotransferase | 2-Oxoglutarate + N-Acetylornithine ⇌ L-Glutamate + 2-Acetamido-5-oxopentanoate | cytosol | 2.6.1.11, 2.6.1.69 | k141_18934_25117_26283 | -
rxn00414_c0: hydrogen-carbonate:L-glutamine amido-ligase (ADP-forming, carbamate-phosphorylating) | H2O + 2 ATP + L-Glutamine + H2CO3 → 2 H+ + 2 ADP + Phosphate + L-Glutamate + Carbamoylphosphate | cytosol | 6.3.5.5, 2.7.2.9 | - | -
rxn07456_c0: rxn07456 | 2 ATP + NH3 + H2CO3 → 2 H+ + 2 ADP + Phosphate + Carbamoylphosphate | cytosol | 6.3.5.5, 2.7.2.9 | - | -

Genes: k141_18934_22962_24146, k141_139865_4617_3247, k141_18934_20679_21887, k141_18934_25117_26283, k141_18934_24192_25043, k141_18934_21915_22826